A KEGG organism pathway
Organism: Paracoccus kondratievae (Prokaryotes > Bacteria > Alphaproteobacteria > Paracoccus)
Derived from the reference map by orthology, which does not show that the pathway is active here.

Reaction sequence 1
Step 1: Acetyl-CoA <=> Acetoacetyl-CoA. 2 Acetyl-CoA <=> CoA + Acetoacetyl-CoA (R00238, EC 2.3.1.9). Catalysed by acetyl-CoA C-acetyltransferase: F8A10_00565, F8A10_03290, F8A10_06235, F8A10_10580, F8A10_16265, F8A10_17695, F8A10_18395.
Step 2: Acetoacetyl-CoA <=> (R)-3-Hydroxybutanoyl-CoA. (R)-3-Hydroxybutanoyl-CoA + NADP+ <=> Acetoacetyl-CoA + NADPH + H+ (R01977, EC 1.1.1.36). Catalysed by acetoacetyl-CoA reductase: phbB (F8A10_03285).
Step 3: (R)-3-Hydroxybutanoyl-CoA <=> Crotonoyl-CoA. (R)-3-Hydroxybutanoyl-CoA <=> Crotonoyl-CoA + H2O (R03027, EC 4.2.1.55). Catalysed by 3-hydroxybutyryl-CoA dehydratase: F8A10_11700.
Step 4: Crotonoyl-CoA => (2S)-Ethylmalonyl-CoA. (2S)-Ethylmalonyl-CoA + NADP+ <=> Crotonoyl-CoA + CO2 + NADPH + H+ (R09291, EC 1.3.1.85). Catalysed by crotonyl-CoA carboxylase/reductase: ccrA (F8A10_08040).
Step 5: (2S)-Ethylmalonyl-CoA <=> (2R)-Ethylmalonyl-CoA (R09979, EC 5.1.99.1). Catalysed by methylmalonyl-CoA/ethylmalonyl-CoA epimerase: mce (F8A10_02910).
Step 6: (2R)-Ethylmalonyl-CoA <=> (2S)-Methylsuccinyl-CoA (R09292, EC 5.4.99.63). Catalysed by ethylmalonyl-CoA mutase: F8A10_08035.
Step 7: (2S)-Methylsuccinyl-CoA => 2-Methylfumaryl-CoA. (2S)-Methylsuccinyl-CoA + Electron-transferring flavoprotein <=> 2-Methylfumaryl-CoA + Reduced electron-transferring flavoprotein (R09293, EC 1.3.8.12). Catalysed by (2S)-methylsuccinyl-CoA dehydrogenase: F8A10_17805.
Step 8: 2-Methylfumaryl-CoA <=> L-erythro-3-Methylmalyl-CoA. L-erythro-3-Methylmalyl-CoA <=> 2-Methylfumaryl-CoA + H2O (R05076, EC 4.2.1.148). Catalysed by 2-methylfumaryl-CoA hydratase: F8A10_02180.
Step 9: L-erythro-3-Methylmalyl-CoA <=> Propanoyl-CoA + Glyoxylate. Propanoyl-CoA + Glyoxylate <=> L-erythro-3-Methylmalyl-CoA (R00934, EC 4.1.3.24). Catalysed by malyl-CoA/(S)-citramalyl-CoA lyase: F8A10_08855.
Step 10: Glyoxylate <=> L-Malyl-CoA. L-Malyl-CoA <=> Acetyl-CoA + Glyoxylate (R00473, EC 4.1.3.24). Catalysed by malyl-CoA/(S)-citramalyl-CoA lyase: F8A10_08855.
Step 11: L-Malyl-CoA => (S)-Malate. L-Malyl-CoA + H2O <=> (S)-Malate + CoA (R10612, EC 3.1.2.30). Catalysed by (3S)-malyl-CoA thioesterase: F8A10_02165.
Step 12: From the product of step 9: Propanoyl-CoA => (S)-Methylmalonyl-CoA. ATP + Propanoyl-CoA + HCO3- <=> ADP + Orthophosphate + (S)-Methylmalonyl-CoA (R01859, EC 6.4.1.3). Catalysed by propionyl-CoA carboxylase alpha subunit: F8A10_11585; propionyl-CoA carboxylase beta subunit: F8A10_11560; acetyl-CoA/propionyl-CoA/long-chain acyl-CoA carboxylase, biotin carboxylase, biotin carboxyl carrier protein: F8A10_00755.
Step 13: (S)-Methylmalonyl-CoA => (R)-Methylmalonyl-CoA. (R)-Methylmalonyl-CoA <=> (S)-Methylmalonyl-CoA (R02765, EC 5.1.99.1). Catalysed by methylmalonyl-CoA/ethylmalonyl-CoA epimerase: mce.
Step 14: (R)-Methylmalonyl-CoA <=> Succinyl-CoA (R00833, EC 5.4.99.2). Catalysed by methylmalonyl-CoA mutase: scpA (F8A10_11595).

Reaction sequence 2
Step 1: CO2 + D-Ribulose 1,5-bisphosphate => 3-Phospho-D-glycerate. D-Ribulose 1,5-bisphosphate + CO2 + H2O <=> 2 3-Phospho-D-glycerate (R00024, EC 4.1.1.39). Catalysed by ribulose-bisphosphate carboxylase large chain: F8A10_19005; ribulose-bisphosphate carboxylase small chain: F8A10_19000.
Step 2: 3-Phospho-D-glycerate <=> 3-Phospho-D-glyceroyl phosphate. ATP + 3-Phospho-D-glycerate <=> ADP + 3-Phospho-D-glyceroyl phosphate (R01512, EC 2.7.2.3). Catalysed by phosphoglycerate kinase: pgk (F8A10_07335).
Step 3: 3-Phospho-D-glyceroyl phosphate <=> D-Glyceraldehyde 3-phosphate. D-Glyceraldehyde 3-phosphate + Orthophosphate + NAD+ <=> 3-Phospho-D-glyceroyl phosphate + NADH + H+ (R01061, EC 1.2.1.12). Catalysed by glyceraldehyde 3-phosphate dehydrogenase (phosphorylating): gap (F8A10_14035).
Step 4: D-Glyceraldehyde 3-phosphate <=> Glycerone phosphate (R01015, EC 5.3.1.1). Catalysed by triosephosphate isomerase (TIM): F8A10_06975.
Step 5: D-Glyceraldehyde 3-phosphate + Glycerone phosphate <=> D-Fructose 1,6-bisphosphate. D-Fructose 1,6-bisphosphate <=> Glycerone phosphate + D-Glyceraldehyde 3-phosphate (R01068, EC 4.1.2.13). Catalysed by fructose-bisphosphate aldolase, class II: F8A10_19010; fructose-bisphosphate aldolase, class I: F8A10_07340.
Step 6: D-Fructose 1,6-bisphosphate => D-Fructose 6-phosphate. D-Fructose 1,6-bisphosphate + H2O <=> D-Fructose 6-phosphate + Orthophosphate (R00762, EC 3.1.3.11). Catalysed by fructose-1,6-bisphosphatase I: F8A10_19025; fructose-1,6-bisphosphatase II / sedoheptulose-1,7-bisphosphatase: glpX (F8A10_06870).
Step 7: D-Fructose 6-phosphate + D-Glyceraldehyde 3-phosphate <=> D-Erythrose 4-phosphate + D-Xylulose 5-phosphate (R01067, EC 2.2.1.1). Catalysed by transketolase: F8A10_04090, F8A10_04095, tkt (F8A10_05640), tkt (F8A10_19015).
Step 8: D-Erythrose 4-phosphate + Glycerone phosphate => Sedoheptulose 1,7-bisphosphate. Sedoheptulose 1,7-bisphosphate <=> Glycerone phosphate + D-Erythrose 4-phosphate (R01829, EC 4.1.2.13). Catalysed by fructose-bisphosphate aldolase, class II: F8A10_19010; fructose-bisphosphate aldolase, class I: F8A10_07340.
Step 9: From the product of step 7: D-Erythrose 4-phosphate + D-Fructose 6-phosphate <=> Sedoheptulose 7-phosphate + D-Glyceraldehyde 3-phosphate. Sedoheptulose 7-phosphate + D-Glyceraldehyde 3-phosphate <=> D-Erythrose 4-phosphate + D-Fructose 6-phosphate (R08575, EC 2.2.1.2). Catalysed by transaldolase: fsa (F8A10_01540).
Step 10: From the product of step 8: Sedoheptulose 1,7-bisphosphate => Sedoheptulose 7-phosphate. Sedoheptulose 1,7-bisphosphate + H2O <=> Sedoheptulose 7-phosphate + Orthophosphate (R01845, EC 3.1.3.11, 3.1.3.37). Catalysed by fructose-1,6-bisphosphatase II / sedoheptulose-1,7-bisphosphatase: glpX.
Step 11: Sedoheptulose 7-phosphate + D-Glyceraldehyde 3-phosphate <=> D-Ribose 5-phosphate + D-Xylulose 5-phosphate (R01641, EC 2.2.1.1). Catalysed by transketolase: F8A10_04090, F8A10_04095, tkt.
Step 12: D-Ribose 5-phosphate <=> D-Ribulose 5-phosphate (R01056, EC 5.3.1.6). Catalysed by ribose 5-phosphate isomerase A: rpiA (F8A10_11665), rpiA (F8A10_20725).
Step 13: From the product of step 11: D-Xylulose 5-phosphate <=> D-Ribulose 5-phosphate. D-Ribulose 5-phosphate <=> D-Xylulose 5-phosphate (R01529, EC 5.1.3.1). Catalysed by ribulose-phosphate 3-epimerase: F8A10_09740.
Step 14: D-Ribulose 5-phosphate => D-Ribulose 1,5-bisphosphate. ATP + D-Ribulose 5-phosphate <=> ADP + D-Ribulose 1,5-bisphosphate (R01523, EC 2.7.1.19). Catalysed by phosphoribulokinase: F8A10_19020.

Reaction sequence 3
Step 1: beta-D-Glucose 6-phosphate => D-Glucono-1,5-lactone 6-phosphate. beta-D-Glucose 6-phosphate + NADP+ <=> D-Glucono-1,5-lactone 6-phosphate + NADPH + H+ (R02736, EC 1.1.1.363, 1.1.1.49). Catalysed by glucose-6-phosphate 1-dehydrogenase: zwf (F8A10_07520). Alternatively: beta-D-Glucose 6-phosphate + NAD+ <=> D-Glucono-1,5-lactone 6-phosphate + NADH + H+ (R10907, EC 1.1.1.363). Catalysed by glucose-6-phosphate 1-dehydrogenase: zwf.
Step 2: D-Glucono-1,5-lactone 6-phosphate => 6-Phospho-D-gluconate. D-Glucono-1,5-lactone 6-phosphate + H2O <=> 6-Phospho-D-gluconate (R02035, EC 3.1.1.31). Catalysed by 6-phosphogluconolactonase: pgl (F8A10_07515).
Step 3: 6-Phospho-D-gluconate => D-Ribulose 5-phosphate. 6-Phospho-D-gluconate + NADP+ <=> D-Ribulose 5-phosphate + CO2 + NADPH + H+ (R01528, EC 1.1.1.44). Catalysed by 6-phosphogluconate dehydrogenase: gndA (F8A10_00875). Alternatively: 6-Phospho-D-gluconate + NAD+ <=> D-Ribulose 5-phosphate + CO2 + NADH + H+ (R10221, EC 1.1.1.343). Catalysed by 6-phosphogluconate dehydrogenase: gndA.
Step 4: D-Ribulose 5-phosphate <=> D-Xylulose 5-phosphate. Reaction R01529 (F8A10_09740), as in step 13 of reaction sequence 2.
Step 5: From the product of step 3: D-Ribulose 5-phosphate <=> D-Ribose 5-phosphate. Reaction R01056 (rpiA), as in step 12 of reaction sequence 2.
Step 6: D-Ribose 5-phosphate + D-Xylulose 5-phosphate <=> Sedoheptulose 7-phosphate + D-Glyceraldehyde 3-phosphate. Reaction R01641 (F8A10_04090, F8A10_04095, tkt), as in step 11 of reaction sequence 2.
Step 7: Sedoheptulose 7-phosphate + D-Glyceraldehyde 3-phosphate <=> D-Erythrose 4-phosphate + D-Fructose 6-phosphate. Reaction R08575 (fsa), as in step 9 of reaction sequence 2.
Step 8: D-Erythrose 4-phosphate + D-Xylulose 5-phosphate <=> D-Fructose 6-phosphate + D-Glyceraldehyde 3-phosphate. Reaction R01067 (F8A10_04090, F8A10_04095, tkt), as in step 7 of reaction sequence 2.
Step 9: D-Fructose 6-phosphate <=> alpha-D-Glucose 6-phosphate. alpha-D-Glucose 6-phosphate <=> D-Fructose 6-phosphate (R13199, EC 5.3.1.9). Catalysed by glucose-6-phosphate isomerase: F8A10_07510; glucose-6-phosphate isomerase, archaeal: F8A10_13940.
Step 10: alpha-D-Glucose 6-phosphate <=> beta-D-Glucose 6-phosphate (R02739, EC 5.3.1.9). Catalysed by glucose-6-phosphate isomerase: F8A10_07510; glucose-6-phosphate isomerase, archaeal: F8A10_13940.

Reaction sequence 4
Step 1: alpha-D-Glucose => alpha-D-Glucose 6-phosphate. ATP + alpha-D-Glucose <=> ADP + alpha-D-Glucose 6-phosphate (R01786, EC 2.7.1.2). Catalysed by glucokinase: F8A10_10665.
Step 2: alpha-D-Glucose 6-phosphate <=> D-Fructose 6-phosphate. Reaction R13199 (F8A10_07510, F8A10_13940), as in step 9 of reaction sequence 3.
Step 3: D-Fructose 6-phosphate => D-Fructose 1,6-bisphosphate. ATP + D-Fructose 6-phosphate <=> ADP + D-Fructose 1,6-bisphosphate (R00756, EC 2.7.1.11). Catalysed by 6-phosphofructokinase 2: F8A10_04920.
Step 4: D-Fructose 1,6-bisphosphate <=> Glycerone phosphate + D-Glyceraldehyde 3-phosphate. Reaction R01068 (F8A10_19010, F8A10_07340), as in step 5 of reaction sequence 2.
Step 5: Glycerone phosphate <=> D-Glyceraldehyde 3-phosphate. Reaction R01015 (F8A10_06975), as in step 4 of reaction sequence 2.
Step 6: D-Glyceraldehyde 3-phosphate <=> 3-Phospho-D-glyceroyl phosphate. Reaction R01061 (gap), as in step 3 of reaction sequence 2.
Step 7: 3-Phospho-D-glyceroyl phosphate <=> 3-Phospho-D-glycerate. Reaction R01512 (pgk), as in step 2 of reaction sequence 2.
Step 8: 3-Phospho-D-glycerate <=> 2-Phospho-D-glycerate. 2-Phospho-D-glycerate <=> 3-Phospho-D-glycerate (R01518, EC 5.4.2.12). Catalysed by 2,3-bisphosphoglycerate-independent phosphoglycerate mutase: F8A10_01505.
Step 9: 2-Phospho-D-glycerate <=> Phosphoenolpyruvate. 2-Phospho-D-glycerate <=> Phosphoenolpyruvate + H2O (R00658, EC 4.2.1.11). Catalysed by enolase 1/2/3: F8A10_05360.
Step 10: Phosphoenolpyruvate => Pyruvate. ATP + Pyruvate <=> ADP + Phosphoenolpyruvate (R00200, EC 2.7.1.40). Catalysed by pyruvate kinase: pyk (F8A10_01225).

Reaction sequence 5
Step 1: Acetyl-CoA + Oxaloacetate <=> Citrate. Citrate + CoA <=> Acetyl-CoA + H2O + Oxaloacetate (R00351, EC 2.3.3.1, 2.3.3.5). Catalysed by citrate synthase: gltA (F8A10_05860); 2-methylcitrate synthase: prpC (F8A10_15130).
Step 2: Citrate => Isocitrate. Citrate <=> cis-Aconitate + H2O (R01325, EC 4.2.1.3). Catalysed by aconitate hydratase: acnA (F8A10_06955). Then: Isocitrate <=> cis-Aconitate + H2O (R01900, EC 4.2.1.3). Catalysed by aconitate hydratase: acnA. Alternatively: Citrate <=> Isocitrate (R01324, EC 4.2.1.3). Catalysed by aconitate hydratase: acnA.
Step 3: Isocitrate => 2-Oxoglutarate. Isocitrate + NADP+ <=> Oxalosuccinate + NADPH + H+ (R01899, EC 1.1.1.42). Catalysed by isocitrate dehydrogenase: F8A10_03685. Then: Oxalosuccinate <=> 2-Oxoglutarate + CO2 (R00268, EC 1.1.1.42). Catalysed by isocitrate dehydrogenase: F8A10_03685. Alternatively: Isocitrate + NADP+ <=> 2-Oxoglutarate + CO2 + NADPH + H+ (R00267, EC 1.1.1.42). Catalysed by isocitrate dehydrogenase: F8A10_03685.
Step 4: 2-Oxoglutarate + Enzyme N6-(lipoyl)lysine => [Dihydrolipoyllysine-residue succinyltransferase] S-succinyldihydrolipoyllysine. 2-Oxoglutarate + Thiamin diphosphate <=> 3-Carboxy-1-hydroxypropyl-ThPP + CO2 (R00621, EC 1.2.4.2). Catalysed by 2-oxoglutarate dehydrogenase E1 component: F8A10_02130. Then: 3-Carboxy-1-hydroxypropyl-ThPP + Enzyme N6-(lipoyl)lysine <=> [Dihydrolipoyllysine-residue succinyltransferase] S-succinyldihydrolipoyllysine + Thiamin diphosphate (R03316, EC 1.2.4.2). Catalysed by 2-oxoglutarate dehydrogenase E1 component: F8A10_02130. Alternatively: 2-Oxoglutarate + Enzyme N6-(lipoyl)lysine <=> [Dihydrolipoyllysine-residue succinyltransferase] S-succinyldihydrolipoyllysine + CO2 (R01700, EC 1.2.4.2). Catalysed by 2-oxoglutarate dehydrogenase E1 component: F8A10_02130.
Step 5: [Dihydrolipoyllysine-residue succinyltransferase] S-succinyldihydrolipoyllysine => Succinyl-CoA + Enzyme N6-(dihydrolipoyl)lysine. Succinyl-CoA + Enzyme N6-(dihydrolipoyl)lysine <=> CoA + [Dihydrolipoyllysine-residue succinyltransferase] S-succinyldihydrolipoyllysine (R02570, EC 2.3.1.61). Catalysed by 2-oxoglutarate dehydrogenase E2 component (dihydrolipoamide succinyltransferase): odhB (F8A10_02125).
Step 6: Enzyme N6-(dihydrolipoyl)lysine => Enzyme N6-(lipoyl)lysine. Enzyme N6-(dihydrolipoyl)lysine + NAD+ <=> Enzyme N6-(lipoyl)lysine + NADH + H+ (R07618, EC 1.8.1.4). Catalysed by dihydrolipoyl dehydrogenase: lpdA (F8A10_02110), lpdA (F8A10_02440), lpdA (F8A10_19870).
Step 7: Succinyl-CoA <=> Succinate. ATP + Succinate + CoA <=> ADP + Orthophosphate + Succinyl-CoA (R00405, EC 6.2.1.5). Catalysed by succinyl-CoA synthetase alpha subunit: sucD (F8A10_02140); succinyl-CoA synthetase beta subunit: sucC (F8A10_02145). Alternatively: Succinyl-CoA + Acetate <=> Acetyl-CoA + Succinate (R10343, EC 2.8.3.18). Catalysed by succinyl-CoA:acetate CoA-transferase: F8A10_06995.
Step 8: Succinate <=> Fumarate. Quinone + Succinate <=> Hydroquinone + Fumarate (R02164, EC 1.3.5.1). Catalysed by succinate dehydrogenase flavoprotein subunit: F8A10_02195; succinate dehydrogenase iron-sulfur subunit: sdhB (F8A10_02215); succinate dehydrogenase cytochrome b subunit: sdhC (F8A10_02185); succinate dehydrogenase membrane anchor subunit: sdhD (F8A10_02190).
Step 9: Fumarate <=> (S)-Malate. (S)-Malate <=> Fumarate + H2O (R01082, EC 4.2.1.2). Catalysed by fumarate hydratase, class II: fumC (F8A10_07270).
Step 10: (S)-Malate <=> Oxaloacetate. (S)-Malate + NAD+ <=> Oxaloacetate + NADH + H+ (R00342, EC 1.1.1.37). Catalysed by malate dehydrogenase: mdh (F8A10_02155).

Reaction sequence 6 (genes listed for only part of it)
Step 1: Oxaloacetate + Propanoyl-CoA <=> 2-Methylcitrate. 2-Methylcitrate + CoA <=> Propanoyl-CoA + Oxaloacetate + H2O (R00931, EC 2.3.3.5). Catalysed by 2-methylcitrate synthase: prpC.
Step 2: 2-Methylcitrate => 2-Methyl-trans-aconitate. Reaction R11263. No gene is listed for this step.
Step 3: 2-Methyl-trans-aconitate => (Z)-But-2-ene-1,2,3-tricarboxylate. Reaction R11264. No gene is listed for this step.
Alternative to steps 2-3: 2-Methylcitrate => (Z)-But-2-ene-1,2,3-tricarboxylate. 2-Methylcitrate <=> (Z)-But-2-ene-1,2,3-tricarboxylate + H2O (R04424, EC 4.2.1.79). Catalysed by 2-methylcitrate dehydratase: F8A10_15135.
Step 4: (Z)-But-2-ene-1,2,3-tricarboxylate <=> (2S,3R)-3-Hydroxybutane-1,2,3-tricarboxylate. (2S,3R)-3-Hydroxybutane-1,2,3-tricarboxylate <=> (Z)-But-2-ene-1,2,3-tricarboxylate + H2O (R04425, EC 4.2.1.99). Catalysed by aconitate hydratase A / 2-methylisocitrate dehydratase: acnA.
Step 5: (2S,3R)-3-Hydroxybutane-1,2,3-tricarboxylate <=> Succinate. (2S,3R)-3-Hydroxybutane-1,2,3-tricarboxylate <=> Pyruvate + Succinate (R00409, EC 4.1.3.30). Catalysed by methylisocitrate lyase: F8A10_15125.
Step 6: Succinate <=> Fumarate. Reaction R02164 (F8A10_02195, sdhB, sdhC, sdhD), as in step 8 of reaction sequence 5.
Step 7: Fumarate <=> (S)-Malate. Reaction R01082 (fumC), as in step 9 of reaction sequence 5.
Step 8: (S)-Malate <=> Oxaloacetate. Reaction R00342 (mdh), as in step 10 of reaction sequence 5.

Reaction sequence 7
Step 1: beta-D-Glucose 6-phosphate => D-Glucono-1,5-lactone 6-phosphate. Reaction R02736 (zwf), as in step 1 of reaction sequence 3.
Step 2: D-Glucono-1,5-lactone 6-phosphate => 6-Phospho-D-gluconate. Reaction R02035 (pgl), as in step 2 of reaction sequence 3.
Step 3: 6-Phospho-D-gluconate => 2-Dehydro-3-deoxy-6-phospho-D-gluconate. 6-Phospho-D-gluconate <=> 2-Dehydro-3-deoxy-6-phospho-D-gluconate + H2O (R02036, EC 4.2.1.12). Catalysed by phosphogluconate dehydratase: F8A10_07535.
Step 4: 2-Dehydro-3-deoxy-6-phospho-D-gluconate <=> D-Glyceraldehyde 3-phosphate + Pyruvate (R05605, EC 4.1.2.14). Catalysed by 2-dehydro-3-deoxyphosphogluconate aldolase / (4S)-4-hydroxy-2-oxoglutarate aldolase: eda (F8A10_05505).

Reaction sequence 8
Step 1: Glycine + Lipoylprotein <=> [Protein]-S8-aminomethyldihydrolipoyllysine + CO2 (R03425, EC 1.4.4.2). Catalysed by glycine cleavage system P protein (glycine dehydrogenase): gcvP (F8A10_01100).
Step 2: [Protein]-S8-aminomethyldihydrolipoyllysine + Tetrahydrofolate <=> Dihydrolipoylprotein + 5,10-Methylenetetrahydrofolate + Ammonia (R04125, EC 2.1.2.10). Catalysed by glycine cleavage system T protein (aminomethyltransferase): gcvT (F8A10_01090).
Step 3: Dihydrolipoylprotein => Lipoylprotein. Dihydrolipoylprotein + NAD+ <=> Lipoylprotein + NADH + H+ (R03815, EC 1.8.1.4). Catalysed by dihydrolipoyl dehydrogenase: lpdA.
Step 4: From the substrate of step 2: Glycine + Tetrahydrofolate => Ammonia + 5,10-Methylenetetrahydrofolate. Glycine + Tetrahydrofolate + NAD+ <=> 5,10-Methylenetetrahydrofolate + Ammonia + CO2 + NADH + H+ (R01221, EC 1.4.1.27). Catalysed by glycine cleavage system P protein (glycine dehydrogenase): gcvP; dihydrolipoyl dehydrogenase: lpdA; glycine cleavage system T protein (aminomethyltransferase): gcvT; glycine cleavage system H protein: gcvH (F8A10_01095).

Reaction sequence 9
Step 1: 3-Phospho-D-glycerate => 3-Phosphonooxypyruvate. 3-Phospho-D-glycerate + NAD+ <=> 3-Phosphonooxypyruvate + NADH + H+ (R01513, EC 1.1.1.95). Catalysed by D-3-phosphoglycerate dehydrogenase / 2-oxoglutarate reductase: F8A10_08780, F8A10_15605, F8A10_20695.
Step 2: 3-Phosphonooxypyruvate => O-Phospho-L-serine. O-Phospho-L-serine + 2-Oxoglutarate <=> 3-Phosphonooxypyruvate + L-Glutamate (R04173, EC 2.6.1.52). Catalysed by phosphoserine aminotransferase: F8A10_08785.
Step 3: O-Phospho-L-serine => L-Serine. O-Phospho-L-serine + H2O <=> L-Serine + Orthophosphate (R00582, EC 3.1.3.3). Catalysed by phosphoserine phosphatase: serB (F8A10_08790).

Reaction sequence 10
Step 1: L-Serine => O-Acetyl-L-serine. L-Serine + Acetyl-CoA <=> O-Acetyl-L-serine + CoA (R00586, EC 2.3.1.30). Catalysed by serine O-acetyltransferase: F8A10_05725, cysE (F8A10_18315).
Step 2: O-Acetyl-L-serine + Hydrogen sulfide => L-Cysteine. O-Acetyl-L-serine + Hydrogen sulfide <=> L-Cysteine + Acetate (R00897, EC 2.5.1.47). Catalysed by cysteine synthase: F8A10_08095.

Reaction sequence 11
Step 1: (S)-Malate <=> Pyruvate + CO2. (S)-Malate + NADP+ <=> Pyruvate + CO2 + NADPH + H+ (R00216, EC 1.1.1.40). Catalysed by malate dehydrogenase (oxaloacetate-decarboxylating)(NADP+): F8A10_02670, F8A10_08610.
Step 2: Pyruvate => Phosphoenolpyruvate. ATP + Pyruvate + Orthophosphate <=> AMP + Phosphoenolpyruvate + Diphosphate (R00206, EC 2.7.9.1). Catalysed by pyruvate, orthophosphate dikinase: F8A10_02055.

Reaction sequence 12 (genes listed for only part of it)
Step 1: Acetyl-CoA => Malonyl-CoA. ATP + Acetyl-CoA + HCO3- <=> ADP + Orthophosphate + Malonyl-CoA (R00742, EC 6.4.1.2). Catalysed by acetyl-CoA carboxylase, biotin carboxylase subunit: accC (F8A10_05620); acetyl-CoA carboxylase carboxyl transferase subunit alpha: F8A10_10175; acetyl-CoA carboxylase carboxyl transferase subunit beta: F8A10_03625; acetyl-CoA carboxylase biotin carboxyl carrier protein: accB (F8A10_05625); acetyl-CoA/propionyl-CoA/long-chain acyl-CoA carboxylase, biotin carboxylase, biotin carboxyl carrier protein: F8A10_00755.
Step 2: Malonyl-CoA => 3-Oxopropanoate. Reaction R00740. No gene is listed for this step.
Step 3: 3-Oxopropanoate => 3-Hydroxypropanoate. Reaction R09289. No gene is listed for this step.
Step 4: 3-Hydroxypropanoate => 3-Hydroxypropionyl-CoA. Reaction R09286. No gene is listed for this step.
Step 5: 3-Hydroxypropionyl-CoA => Propenoyl-CoA. 3-Hydroxypropionyl-CoA <=> Propenoyl-CoA + H2O (R03045, EC 4.2.1.17). Catalysed by 3-hydroxyacyl-CoA dehydrogenase / enoyl-CoA hydratase / 3-hydroxybutyryl-CoA epimerase: F8A10_18390.
Step 6: Propenoyl-CoA => Propanoyl-CoA. Reaction R00919. No gene is listed for this step.
Step 7: Propanoyl-CoA => (S)-Methylmalonyl-CoA. Reaction R01859 (F8A10_11585, F8A10_11560, F8A10_00755), as in step 12 of reaction sequence 1.
Step 8: (S)-Methylmalonyl-CoA => (R)-Methylmalonyl-CoA. Reaction R02765 (mce), as in step 13 of reaction sequence 1.
Step 9: (R)-Methylmalonyl-CoA => Succinyl-CoA. Reaction R00833 (scpA), as in step 14 of reaction sequence 1.
Step 10: Succinyl-CoA <=> Succinate. Reaction R00406. No gene is listed for this step.
Step 11: Succinate <=> Fumarate. Reaction R02164 (F8A10_02195, sdhB, sdhC, sdhD), as in step 8 of reaction sequence 5.
Step 12: Fumarate <=> (S)-Malate. Reaction R01082 (fumC), as in step 9 of reaction sequence 5.
Step 13: (S)-Malate <=> L-Malyl-CoA. Reaction R00406. No gene is listed for this step.
Step 14: L-Malyl-CoA <=> Acetyl-CoA + Glyoxylate. Reaction R00473 (F8A10_08855), as in step 10 of reaction sequence 1.
Step 15: From the product of step 6: Propanoyl-CoA <=> L-erythro-3-Methylmalyl-CoA. Reaction R00934 (F8A10_08855), as in step 9 of reaction sequence 1.
Step 16: L-erythro-3-Methylmalyl-CoA <=> 2-Methylfumaryl-CoA. Reaction R05076 (F8A10_02180), as in step 8 of reaction sequence 1.
Step 17: 2-Methylfumaryl-CoA => 3-Methylfumaryl-CoA. Reaction R09283. No gene is listed for this step.
Step 18: 3-Methylfumaryl-CoA => (3S)-Citramalyl-CoA. Reaction R09282. No gene is listed for this step.
Step 19: (3S)-Citramalyl-CoA <=> Acetyl-CoA + Pyruvate (R00237, EC 4.1.3.25). Catalysed by malyl-CoA/(S)-citramalyl-CoA lyase: F8A10_08855.

Reaction sequence 13 (genes listed for only part of it)
Step 1: Glycine => L-Serine. 5,10-Methylenetetrahydrofolate + Glycine + H2O <=> Tetrahydrofolate + L-Serine (R00945, EC 2.1.2.1). Catalysed by glycine hydroxymethyltransferase: F8A10_13155, F8A10_14235.
Step 2: L-Serine => Hydroxypyruvate. L-Serine + Glyoxylate <=> Hydroxypyruvate + Glycine (R00588, EC 2.6.1.45). Catalysed by alanine-glyoxylate transaminase / serine-glyoxylate transaminase / serine-pyruvate transaminase: F8A10_04355, F8A10_09195.
Step 3: Hydroxypyruvate => D-Glycerate. Reaction R01388. No gene is listed for this step.
Step 4: D-Glycerate => 2-Phospho-D-glycerate. D-Glycerate + ATP <=> 2-Phospho-D-glycerate + ADP (R08572, EC 2.7.1.165). Catalysed by glycerate 2-kinase: F8A10_02825, F8A10_19380.
Step 5: 2-Phospho-D-glycerate <=> Phosphoenolpyruvate. Reaction R00658 (F8A10_05360), as in step 9 of reaction sequence 4.
Step 6: Phosphoenolpyruvate => Oxaloacetate. Reaction R00345. No gene is listed for this step.
Step 7: Oxaloacetate <=> (S)-Malate. Reaction R00342 (mdh), as in step 10 of reaction sequence 5.
Step 8: (S)-Malate => L-Malyl-CoA. Reaction R01256. No gene is listed for this step.
Step 9: L-Malyl-CoA <=> Glyoxylate. Reaction R00473 (F8A10_08855), as in step 10 of reaction sequence 1.
Step 10: Glyoxylate => Glycine. Reaction R00588 (F8A10_04355, F8A10_09195), as in step 2 of reaction sequence 13.

Reaction sequence 14 (genes listed for only part of it)
Step 1: D-Ribulose 1,5-bisphosphate => 2-Phosphoglycolate + 3-Phospho-D-glycerate. D-Ribulose 1,5-bisphosphate + Oxygen <=> 3-Phospho-D-glycerate + 2-Phosphoglycolate (R03140, EC 4.1.1.39). Catalysed by ribulose-bisphosphate carboxylase large chain: F8A10_19005; ribulose-bisphosphate carboxylase small chain: F8A10_19000.
Step 2: 2-Phosphoglycolate => Glycolate. Reaction R01334. No gene is listed for this step.
Step 3: Glycolate + Oxygen => Glyoxylate + Hydrogen peroxide. Reaction R00475. No gene is listed for this step.
Step 4: Hydrogen peroxide => Oxygen. Reaction R00009. No gene is listed for this step.
Step 5: From the product of step 3: Glyoxylate + L-Glutamate => 2-Oxoglutarate + Glycine. Glycine + 2-Oxoglutarate <=> Glyoxylate + L-Glutamate (R00372, EC 2.6.1.44). Catalysed by alanine-glyoxylate transaminase / serine-glyoxylate transaminase / serine-pyruvate transaminase: F8A10_04355, F8A10_09195.
Alternative to step 5: Glyoxylate => Glycine. L-Alanine + Glyoxylate <=> Pyruvate + Glycine (R00369, EC 2.6.1.44). Catalysed by alanine-glyoxylate transaminase / serine-glyoxylate transaminase / serine-pyruvate transaminase: F8A10_04355, F8A10_09195.
Step 6: Glycine => L-Serine. Reaction R00945 (F8A10_13155, F8A10_14235), as in step 1 of reaction sequence 13.
Step 7: L-Serine + Glyoxylate => Hydroxypyruvate + Glycine. Reaction R00588 (F8A10_04355, F8A10_09195), as in step 2 of reaction sequence 13.
Step 8: Hydroxypyruvate => D-Glycerate. Reaction R01388 or R01392. No gene is listed for this step.
Step 9: D-Glycerate => 3-Phospho-D-glycerate. Reaction R01514. No gene is listed for this step.
Step 10: From the product of step 7: Glycine => Ammonia. Reaction R01221 (gcvP, lpdA, gcvT, gcvH), as in step 4 of reaction sequence 8.

Further reactions
Crotonoyl-CoA <=> (S)-3-Hydroxybutanoyl-CoA. (S)-3-Hydroxybutanoyl-CoA <=> Crotonoyl-CoA + H2O (R03026, EC 4.2.1.150, 4.2.1.17). Catalysed by short-chain-enoyl-CoA hydratase: F8A10_17855, F8A10_19385; 3-hydroxyacyl-CoA dehydrogenase / enoyl-CoA hydratase / 3-hydroxybutyryl-CoA epimerase: F8A10_18390.
(S)-3-Hydroxybutanoyl-CoA <=> Acetoacetyl-CoA. (S)-3-Hydroxybutanoyl-CoA + NAD+ <=> Acetoacetyl-CoA + NADH + H+ (R01975, EC 1.1.1.35). Catalysed by 3-hydroxyacyl-CoA dehydrogenase / enoyl-CoA hydratase / 3-hydroxybutyryl-CoA epimerase: F8A10_18390; 3-hydroxyacyl-CoA dehydrogenase: F8A10_18645, F8A10_20655.
Pyruvate => Oxaloacetate. ATP + Pyruvate + HCO3- <=> ADP + Orthophosphate + Oxaloacetate (R00344, EC 6.4.1.1). Catalysed by pyruvate carboxylase: F8A10_15620, F8A10_18080.
Acetyl phosphate <=> Acetyl-CoA. Acetyl-CoA + Orthophosphate <=> CoA + Acetyl phosphate (R00230, EC 2.3.1.8). Catalysed by phosphate acetyltransferase: pta (F8A10_12985).
Acetate => Acetyl-CoA. ATP + Acetate + CoA <=> AMP + Diphosphate + Acetyl-CoA (R00235, EC 6.2.1.1). Catalysed by acetyl-CoA synthetase: F8A10_16275, acs (F8A10_19580).
Formate + Tetrahydrofolate => 10-Formyltetrahydrofolate. Tetrahydrofolate + Formate + ATP <=> ADP + Orthophosphate + 10-Formyltetrahydrofolate (R00943, EC 6.3.4.3). Catalysed by formate--tetrahydrofolate ligase: F8A10_11435.
10-Formyltetrahydrofolate => 5,10-Methenyltetrahydrofolate. 5,10-Methenyltetrahydrofolate + H2O <=> 10-Formyltetrahydrofolate + H+ (R01655, EC 3.5.4.9). Catalysed by methylenetetrahydrofolate dehydrogenase (NADP+) / methenyltetrahydrofolate cyclohydrolase: folD (F8A10_09940).
5,10-Methenyltetrahydrofolate => 5,10-Methylenetetrahydrofolate. 5,10-Methylenetetrahydrofolate + NADP+ <=> 5,10-Methenyltetrahydrofolate + NADPH (R01220, EC 1.5.1.5). Catalysed by methylenetetrahydrofolate dehydrogenase (NADP+) / methenyltetrahydrofolate cyclohydrolase: folD.
5,10-Methylenetetrahydrofolate => 5-Methyltetrahydrofolate. 5-Methyltetrahydrofolate + NAD+ <=> 5,10-Methylenetetrahydrofolate + NADH + H+ (R07168, EC 1.5.1.54). Catalysed by methylenetetrahydrofolate reductase (NADH): metF (F8A10_10275), F8A10_15155.
Propanoyl-CoA => Propenoyl-CoA. Electron-transferring flavoprotein + Propanoyl-CoA <=> Reduced electron-transferring flavoprotein + Propenoyl-CoA (R04432, EC 1.3.8.1). Catalysed by butyryl-CoA dehydrogenase: F8A10_16260.
3-Oxopropanoate => Acetyl-CoA. 3-Oxopropanoate + CoA + NAD+ <=> Acetyl-CoA + CO2 + NADH + H+ (R00705, EC 1.2.1.18, 1.2.1.27). Catalysed by malonate-semialdehyde dehydrogenase (acetylating) / methylmalonate-semialdehyde dehydrogenase: mmsA (F8A10_14105).
3-Oxopropanoate => Acetyl-CoA. 3-Oxopropanoate + CoA + NADP+ <=> Acetyl-CoA + CO2 + NADPH + H+ (R00706, EC 1.2.1.18). Catalysed by malonate-semialdehyde dehydrogenase (acetylating) / methylmalonate-semialdehyde dehydrogenase: mmsA.
2-Dehydro-3-deoxy-D-gluconate => 2-Dehydro-3-deoxy-6-phospho-D-gluconate. ATP + 2-Dehydro-3-deoxy-D-gluconate <=> ADP + 2-Dehydro-3-deoxy-6-phospho-D-gluconate (R01541, EC 2.7.1.45). Catalysed by 2-dehydro-3-deoxygluconokinase: F8A10_05985, F8A10_20290.
Oxaloacetate => Phosphoenolpyruvate. ATP + Oxaloacetate <=> ADP + Phosphoenolpyruvate + CO2 (R00341, EC 4.1.1.49). Catalysed by phosphoenolpyruvate carboxykinase (ATP): F8A10_18485.
D-Ribose 5-phosphate <=> 5-Phospho-alpha-D-ribose 1-diphosphate. ATP + D-Ribose 5-phosphate <=> AMP + 5-Phospho-alpha-D-ribose 1-diphosphate (R01049, EC 2.7.6.1). Catalysed by ribose-phosphate pyrophosphokinase: prs (F8A10_12845).
(S)-Malate <=> Acetyl-CoA + Glyoxylate. (S)-Malate + CoA <=> Acetyl-CoA + H2O + Glyoxylate (R00472, EC 2.3.3.9). Catalysed by malate synthase: F8A10_05405.
Pyruvate => Acetyl-CoA. Pyruvate + CoA + NAD+ <=> Acetyl-CoA + CO2 + NADH + H+ (R00209, EC 1.2.1.104). Catalysed by pyruvate dehydrogenase E1 component subunit alpha: pdhA (F8A10_07950); pyruvate dehydrogenase E1 component subunit beta: F8A10_07955; dihydrolipoyl dehydrogenase: lpdA; pyruvate dehydrogenase E2 component (dihydrolipoyllysine-residue acetyltransferase): F8A10_07960, F8A10_18885.
Butanoyl-CoA => Crotonoyl-CoA. Butanoyl-CoA + FAD <=> FADH2 + Crotonoyl-CoA (R01175, EC 1.3.8.1). Catalysed by butyryl-CoA dehydrogenase: F8A10_16260.
(S)-3-Hydroxybutanoyl-CoA <=> Acetoacetyl-CoA. (S)-3-Hydroxybutanoyl-CoA + NADP+ <=> Acetoacetyl-CoA + NADPH + H+ (R01976, EC 1.1.1.157). Catalysed by 3-hydroxybutyryl-CoA dehydrogenase: F8A10_00570, F8A10_01280, F8A10_20300.
2-Oxoglutarate => Succinyl-CoA. 2-Oxoglutarate + CoA + NAD+ <=> Succinyl-CoA + CO2 + NADH + H+ (R08549, EC 1.2.1.105). Catalysed by 2-oxoglutarate dehydrogenase E1 component: F8A10_02130; dihydrolipoyl dehydrogenase: lpdA; 2-oxoglutarate dehydrogenase E2 component (dihydrolipoamide succinyltransferase): odhB.
alpha-D-Glucose 6-phosphate <=> beta-D-Fructose 6-phosphate (R02740, EC 5.3.1.9). Catalysed by glucose-6-phosphate isomerase: F8A10_07510; glucose-6-phosphate isomerase, archaeal: F8A10_13940.
L-Serine => Ammonia + Pyruvate. L-Serine <=> Pyruvate + Ammonia (R00220, EC 4.3.1.17, 4.3.1.19). Catalysed by L-serine dehydratase: F8A10_18140; threonine dehydratase: ilvA (F8A10_01770), eutB (F8A10_17645).
Formate => CO2. Formate + NAD+ <=> H+ + CO2 + NADH (R00519, EC 1.17.1.9). Catalysed by formate dehydrogenase major subunit: fdnG (F8A10_00125), F8A10_18465; formate dehydrogenase iron-sulfur subunit: fdxH (F8A10_00120), F8A10_18460; formate dehydrogenase subunit delta: F8A10_18475.
D-Gluconic acid => 6-Phospho-D-gluconate. ATP + D-Gluconic acid <=> ADP + 6-Phospho-D-gluconate (R01737, EC 2.7.1.12). Catalysed by gluconokinase: F8A10_16390.
Formaldehyde => Formate. S-Formylglutathione + H2O <=> Formate + Glutathione (R00527, EC 3.1.2.12). Catalysed by S-formylglutathione hydrolase: fghA (F8A10_00230).
Formaldehyde => Formate. Formaldehyde + NAD+ + H2O <=> Formate + NADH + H+ (R00604, EC 1.2.1.46). Catalysed by glutathione-independent formaldehyde dehydrogenase: fdhA (F8A10_11520).
Formaldehyde => Formate. Glutathione + Formaldehyde <=> S-(Hydroxymethyl)glutathione (R06982, EC 4.4.1.22). Catalysed by S-(hydroxymethyl)glutathione synthase: gfa (F8A10_00210).
Formaldehyde => Formate. S-(Hydroxymethyl)glutathione + NAD+ <=> S-Formylglutathione + NADH + H+ (R06983, EC 1.1.1.284). Catalysed by S-(hydroxymethyl)glutathione dehydrogenase / alcohol dehydrogenase: F8A10_00215.
Formamide => Formate + Ammonia. Formamide + H2O <=> Formate + Ammonia (R00524, EC 3.5.1.49). Catalysed by formamidase: F8A10_20580.

The pathway described above: Carbon metabolism - Paracoccus kondratievae
KEGG pathway pkd01200
Class: Pathway map

Carbon metabolism is the most basic aspect of life. This map presents an overall view of central carbon metabolism, where the number of carbons is shown for each compound denoted by a circle, excluding a cofactor (CoA, CoM, THF, or THMPT) that is replaced by an asterisk. The map contains carbon utilization pathways of glycolysis (map00010), pentose phosphate pathway (map00030), and citrate cycle (map00020), and six known carbon fixation pathways (map00710 and map00720) as well as some pathways of methane metabolism (map00680). The six carbon fixation pathways are: (1) reductive pentose phosphate cycle (Calvin cycle) in plants and cyanobacteria that perform oxygenic photosynthesis, (2) reductive citrate cycle in photosynthetic green sulfur bacteria and some chemolithoautotrophs, (3) 3-hydroxypropionate bi-cycle in photosynthetic green nonsulfur bacteria, two variants of 4-hydroxybutyrate pathways in Crenarchaeota called (4) hydroxypropionate-hydroxybutyrate cycle and (5) dicarboxylate-hydroxybutyrate cycle, and (6) reductive acetyl-CoA pathway in methanogenic bacteria.

Modules complete in this genome
Serine biosynthesis, glycerate-3P => serine (M00020)
Cysteine biosynthesis, serine => cysteine (M00021)
Citrate cycle, first carbon oxidation, oxaloacetate => 2-oxoglutarate (M00010)
Citrate cycle, second carbon oxidation, 2-oxoglutarate => oxaloacetate (M00011)
Glycolysis, core module involving three-carbon compounds (M00002)
Pentose phosphate pathway (Pentose phosphate cycle) (M00004)
PRPP biosynthesis, ribose-5P => PRPP (M00005)
Pentose phosphate pathway, oxidative phase, glucose-6P => ribulose-5P (M00006)
Glycolysis (Embden-Meyerhof pathway), glucose => pyruvate (M00001)
Pentose phosphate pathway, non-oxidative phase, fructose-6P => ribose-5P (M00007)
Entner-Doudoroff pathway, glucose-6P => glyceraldehyde-3P + pyruvate (M00008)
Citrate cycle (TCA cycle, Krebs cycle) (M00009)
Ethylmalonyl pathway (M00373)
Propanoyl-CoA metabolism, propanoyl-CoA => succinyl-CoA (M00741)
Glycine cleavage system (M00621)
Pyruvate oxidation, pyruvate => acetyl-CoA (M00307)
Reductive pentose phosphate cycle (Calvin cycle) (M00165)
CAM (Crassulacean acid metabolism), light (M00169)
Methylcitrate cycle (M00982)
